Pentose phosphate pathway in an organism or community that the file does not name
Subsystem of ModelinRefCondition_mgdg160_c (bgoli/cbmpy-dev), a genome-scale metabolic model of an organism or community that the file does not name. It holds 12 reactions.
The model file names no subsystems; reactions are grouped by the subsystem or pathway that their identifiers have in BiGG, VMH, KEGG or MetaCyc, so a group may be only a fragment of its pathway.

- D-Glucose 6-phosphate + NADP+ -> H+ + NADPH + 6-phospho-D-glucono-1,5-lactone in the cytosol. beta-D-Glucose-6-phosphate_NADP+ 1-oxoreductase (EC 1.1.1.363, 1.1.1.49), no gene assigned.
- H2O + 6-phospho-D-glucono-1,5-lactone -> H+ + 6-Phospho-D-gluconate in the cytosol. 6-phosphogluconolactonase (EC 3.1.1.31), no gene assigned.
- NADP+ + 6-Phospho-D-gluconate -> CO2 + NADPH + D-Ribulose 5-phosphate in the cytosol. phosphogluconate dehydrogenase (EC 1.1.1.351, 1.1.1.44), no gene assigned.
- alpha-D-Ribose 5-phosphate <-> D-Ribulose 5-phosphate in the cytosol. ribose-5-phosphate isomerase (EC 5.3.1.6), no gene assigned.
- D-Ribulose 5-phosphate <-> D-Xylulose 5-phosphate in the cytosol. ribulose 5-phosphate 3-epimerase (EC 5.1.3.1), no gene assigned.
- alpha-D-Ribose 5-phosphate + D-Xylulose 5-phosphate <-> Glyceraldehyde 3-phosphate + Sedoheptulose 7-phosphate in the cytosol. transketolase (EC 2.2.1.1), no gene assigned.
- Glyceraldehyde 3-phosphate + Sedoheptulose 7-phosphate <-> D-Erythrose 4-phosphate + D-Fructose 6-phosphate in the cytosol. transaldolase (EC 2.2.1.2), no gene assigned.
- Sedoheptulose 1,7-bisphosphate <-> D-Erythrose 4-phosphate + Dihydroxyacetone phosphate in the cytosol. Sedoheptulose 1,7-bisphosphate D-glyceraldehyde-3-phosphate-lyase (EC 4.1.2, 4.1.2.13), no gene assigned.
- D-Erythrose 4-phosphate + D-Xylulose 5-phosphate <-> Glyceraldehyde 3-phosphate + D-Fructose 6-phosphate in the cytosol. transketolase(2) (EC 2.2.1.1), no gene assigned.
- ATP + Sedoheptulose 7-phosphate -> ADP + H+ + Sedoheptulose 1,7-bisphosphate in the cytosol. phosphofructokinase (s7p) (EC 2.7.1, 2.7.1.11), no gene assigned.
- H2O + Sedoheptulose 1,7-bisphosphate -> Phosphate + Sedoheptulose 7-phosphate in the cytosol. sedoheptulose-bisphosphatase (EC 3.1.3.11, 3.1.3.37), no gene assigned.
- D-Glucose 6-phosphate + NADP+ -> H+ + NADPH + 6-phospho-D-glucono-1,5-lactone in the cytosol. glucose 6-phosphate dehydrogenase, no gene assigned.